One subsystem of 1307444.5 (emmamglass/Bacterial_Pathogens_GENRE_Database), a genome-scale metabolic model of Fusobacterium hwasookii ChDC F300: 7 reactions and 7 genes.
The model file names no subsystems; reactions are grouped by the subsystem or pathway that their identifiers have in BiGG, VMH, KEGG or MetaCyc, so a group may be only a fragment of its pathway.
The model names genes by KEGG entries, such as dga:DEGR_01000. These are probably homologs, not this organism's own genes.

1. Biotin:CoA ligase (AMP-forming), EC 6.2.1.11, 6.3.4.10, 6.3.4.11
   BIOT + ATP -> Biotinyl-5-AMP + PPi  (cytosol)
   Genes: dga:DEGR_01000 or fhw:RN87_03530

2. Biotinyl-5'-AMP:apo-[carboxylase] ligase (AMP-forming), EC 6.3.4.10, 6.3.4.11, 6.3.4.15
   Apo-[carboxylase] + Biotinyl-5-AMP <-> Holo-[carboxylase] + AMP + 2 H+  (cytosol)
   Genes: dga:DEGR_01000 or fhw:RN87_03530

3. 6-Carboxyhexanoyl-Coa:L-Alanine C-Carboxyhexanoyltransferase (Decarboxylating), EC 2.3.1.47
   Pimeloyl-CoA + L-Alanine + H+ <-> 8-Amino-7-oxononanoate + CoA + CO2  (cytosol)
   Genes: fhw:RN87_07505

4. 7,8-diaminonanoate transaminase, EC 2.6.1.62
   S-Adenosyl-L-methionine + 8-Amino-7-oxononanoate <-> 7-8-Diaminononanoate + S-Adenosyl-4-methylthio-2-oxobutanoate  (cytosol)
   Genes: fhw:RN87_07895

5. 7,8-Diaminononanoate:carbon-dioxide cyclo-ligase, EC 6.3.3.3
   ATP + CO2 + 7-8-Diaminononanoate -> Dethiobiotin + ADP + Phosphate + 3 H+  (cytosol)
   Genes: fhw:RN87_07890

6. S-Adenosyl-L-Methionine:Malonyl-Coa O-Methyltransferase, EC 2.1.1.197
   S-Adenosyl-L-methionine + Malonyl-CoA <-> Malonyl-CoA methyl ester + S-Adenosyl-homocysteine  (cytosol)
   Genes: fhw:RN87_07515

7. Pimelyl-[Acyl-Carrier Protein] Methyl Ester Hydrolase, EC 3.1.1.85
   O-[S-(6-methoxycarbonylhexanoyl)pantetheine-4'-phosphoryl]-L-serine(1-) residue + H2O <-> 7-Hydroxy-7-oxoheptanoyl-[acyl-carrier protein] + Methanol  (cytosol)
   Genes: fhw:RN87_07510

Subsystem: Biotin metabolism